One subsystem of EMBL GEMs Clostridium sporosphaeroides DSM 1294 VPI 4527, a genome-scale metabolic model of Clostridium sporosphaeroides DSM 1294 VPI 4527: 11 reactions and 3 genes.
The model file names no subsystems; reactions are grouped by the subsystem or pathway that their identifiers have in BiGG, VMH, KEGG or MetaCyc, so a group may be only a fragment of its pathway.

- H2O + Two linked disacharide pentapeptide and tripeptide murein units (uncrosslinked, middle of chain) -> D-Alanine + Two linked disacharide tetrapeptide and tripeptide murein units (uncrosslinked, middle of chain) in the periplasm. Murein D,D-carboxypeptidase (murein5p3p) (periplasm) (EC 3.4.16.4), encoded by WP_020071780.1.
- 2 Undecaprenyl-diphospho-N-acetylmuramoyl-(N-acetylglucosamine)-L-ala-D-glu-meso-2,6-diaminopimeloyl-D-ala-D-ala [cytosol] -> 2 H+ [cytosol] + 2 Undecaprenyl diphosphate [cytosol] + Two linked disacharide pentapeptide murein units (uncrosslinked, middle of chain) [periplasm]. Murein polymerizing transglycosylase, encoded by WP_020071882.1.
- Two linked disacharide pentapeptide murein units (uncrosslinked, middle of chain) -> D-Alanine + Two disacharide linked murein units, pentapeptide crosslinked tetrapeptide (A2pm->D-ala) (middle of chain) in the periplasm. Murein crosslinking transpeptidase 1A:(A2pm->D-ala) (periplasm), encoded by WP_020074552.1.
- H2O + Two disacharide linked murein units, pentapeptide crosslinked tetrapeptide (A2pm->D-ala) (middle of chain) -> D-Alanine + Two disacharide linked murein units, tetrapeptide corsslinked tetrapeptide (A2pm->D-ala) (middle of chain) in the periplasm. Murein D,D-carboxypeptidase (murein5px4p) (periplasm) (EC 3.4.16.4), encoded by WP_020071780.1.
- Two linked disacharide pentapeptide murein units (uncrosslinked, middle of chain) -> D-Alanyl-D-alanine + Two disacharide linked murein units, pentapeptide corsslinked tripeptide (A2pm->A2pm) (middle of chain) in the periplasm. Murein crosslinking transpeptidase 1B:(A2pm->A2pm) (periplasm), encoded by WP_020074552.1.
- H2O + Two disacharide linked murein units, pentapeptide corsslinked tripeptide (A2pm->A2pm) (middle of chain) -> D-Alanyl-D-alanine + Two disacharide linked murein units, tripeptide crosslinked tripeptide (A2pm->A2pm) (middle of chain) in the periplasm. Murein L,D-carboxypeptidase (murein5px3p) (periplasm) (EC 3.4.17.13), no gene assigned.
- H2O + Two linked disacharide pentapeptide murein units (uncrosslinked, middle of chain) -> D-Alanine + Two linked disacharide pentapeptide and tetrapeptide murein units (uncrosslinked, middle of chain) in the periplasm. Murein D,D-carboxypeptidase (murein5p5p) (periplasm) (EC 3.4.16.4), encoded by WP_020071780.1.
- H2O + Two linked disacharide pentapeptide and tetrapeptide murein units (uncrosslinked, middle of chain) -> D-Alanine + Two linked disacharide tetrapeptide murein units (uncrosslinked, middle of chain) in the periplasm. Murein D,D-carboxypeptidase (murein5p4p) (periplasm) (EC 3.4.16.4), encoded by WP_020071780.1.
- Undecaprenyl-diphospho-N-acetylmuramoyl-(N-acetylglucosamine)-L-ala-D-glu-meso-2,6-diaminopimeloyl-D-ala-D-ala [cytosol] + Two linked disacharide pentapeptide murein units (uncrosslinked, middle of chain) [periplasm] -> H+ [cytosol] + Undecaprenyl diphosphate [cytosol] + Three linked disacharide pentapeptide murein units (uncrosslinked, middle of chain) [periplasm]. Murein polymerizing transglycosylase 2 (three linked units), no gene assigned.
- Three linked disacharide pentapeptide murein units (uncrosslinked, middle of chain) -> 2 D-Alanine + Three disacharide linked murein units (pentapeptide crosslinked tetrapeptide (A2pm->D-ala) tetrapeptide corsslinked tetrapeptide (A2pm->D-ala)) (middle of chain) in the periplasm. Murein crosslinking transpeptidase 1A:(A2pm->D-ala) (periplasm), encoded by WP_020074552.1.
- H2O + Three disacharide linked murein units (pentapeptide crosslinked tetrapeptide (A2pm->D-ala) tetrapeptide corsslinked tetrapeptide (A2pm->D-ala)) (middle of chain) -> D-Alanine + Three disacharide linked murein units (tetrapeptide crosslinked tetrapeptide (A2pm->D-ala) & tetrapeptide corsslinked tetrapeptide (A2pm->D-ala)) (middle of chain) in the periplasm. Murein D,D-carboxypeptidase (murein5px4px4p) (periplasm) (EC 3.4.16.4), encoded by WP_020071780.1.

Genes: WP_020074552.1, WP_020071780.1, WP_020071882.1

Subsystem: Murein Biosynthesis